One subsystem of 230_or_mb1_mdr_rdr_dp_mb2_lib_bz_fix (JorgeAEP/JorgeEspejel_MasterThesis), a genome-scale metabolic model of an organism or community that the file does not name: 14 reactions and 17 genes.
The model file names no subsystems; reactions are grouped by the subsystem or pathway that their identifiers have in BiGG, VMH, KEGG or MetaCyc, so a group may be only a fragment of its pathway.

reaction | equation | compartment | EC | gene rule | PMID
Oxoglutarate dehydrogenase (dihydrolipoamide S-succinyltransferase) | CoA + S Succinyldihydrolipoamide -> Dihydrolipoamide + Succinyl-CoA | cytosol | 2.3.1.61 | OLAFBI_03287 | -
Succinyl-CoA synthetase (ADP-forming) | ATP + CoA + Succinate <-> ADP + Phosphate + Succinyl-CoA | cytosol | 6.2.1.5 | OLAFBI_00583 or (OLAFBI_00583 and OLAFBI_04325) | -
Fumarate reductase | 2-Demethylmenaquinol 8 + Fumarate -> 2-Demethylmenaquinone 8 + Succinate | cytosol | 1.3.99.1 | - | -
Fumarase | Fumarate + H2O <-> L-Malate | cytosol | 4.2.1.2 | OLAFBI_01766 or OLAFBI_02935 | -
Malate dehydrogenase | L-Malate + NAD+ <-> H+ + NADH + Oxaloacetate | cytosol | 1.1.1.299, 1.1.1.37 | OLAFBI_04427 | -
Citrate synthase | Acetyl-CoA + H2O + Oxaloacetate -> Citrate + CoA + H+ | cytosol | 2.3.3.1, 2.3.3.16, 2.3.3.3 | OLAFBI_02459 | -
Aconitate hydratase | Citrate <-> Isocitrate | cytosol | 4.2.1.3 | OLAFBI_01335 or OLAFBI_04091 or OLAFBI_04092 or OLAFBI_04198 | -
Aconitase (half-reaction B, Isocitrate hydro-lyase) | Cis-Aconitate + H2O <-> Isocitrate | cytosol | 4.2.1.3 | OLAFBI_01335 or OLAFBI_04091 | -
Isocitrate dehydrogenase (NADP) | Isocitrate + NADP+ <-> 2-Oxoglutarate + CO2 + NADPH | cytosol | 1.1.1.42 | OLAFBI_04346 | -
2-Oxogluterate dehydrogenase | 2-Oxoglutarate + CoA + NAD+ -> CO2 + NADH + Succinyl-CoA | cytosol | 1.2.1.52, 1.2.4.2, 1.8.1.4, 2.3.1.61 | OLAFBI_03288 or (OLAFBI_00209 and OLAFBI_03288) or (OLAFBI_03287 and OLAFBI_03288) or (OLAFBI_03287 and OLAFBI_03288 and OLAFBI_04297) | -
2 oxoglutarate decarboxylase | 2-Oxoglutarate + H+ -> CO2 + Succinic semialdehyde | cytosol | 4.1.1.71 | OLAFBI_00700 | -
Aconitase (half-reaction A, Citrate hydro-lyase) | Citrate <-> Cis-Aconitate + H2O | cytosol | 4.2.1.3 | OLAFBI_01335 or OLAFBI_04091 | -
Malate dehydrogenase (ubiquinone 8 as acceptor) | L-Malate + Ubiquinone-8 -> Oxaloacetate + Ubiquinol-8 | cytosol | - | OLAFBI_04699 | -
Malate dehydrogenase (menaquinone 8 as acceptor) | L-Malate + Menaquinone 8 -> Menaquinol 8 + Oxaloacetate | cytosol | - | OLAFBI_04699 | -

Subsystem: Citric Acid Cycle